m9-EX_glc__D_e:10.0-EX_thr__L_e:6.67Context_Model (extrevaro/e-merlin): Purine and Pyrimidine Biosynthesis
Organism: Escherichia coli str. K-12 substr. MG1655
21 reactions and 19 genes.
The model file names no subsystems; reactions are grouped by the subsystem or pathway that their identifiers have in BiGG, VMH, KEGG or MetaCyc, so a group may be only a fragment of its pathway.

1. Phosphoribosylaminoimidazole carboxylase (mutase rxn) (AIRC3), EC 5.4.99.18
   5-amino-1-(5-phospho-D-ribosyl)imidazole-4-carboxylate ⇌ 5-phosphoribosyl-5-carboxyaminoimidazole  (cytosol)
   Genes: purE

2. Adenylosuccinate synthase (ADSS), EC 6.3.4.4
   L-Aspartate + GTP C10H12N5O14P3 + IMP C10H11N4O8P → N6-(1,2-Dicarboxyethyl)-AMP + GDP C10H12N5O11P2 + 2 H+ + Phosphate  (cytosol)
   Genes: purA

3. Adenylsuccinate lyase (ADSL1r), EC 4.3.2.2
   N6-(1,2-Dicarboxyethyl)-AMP ⇌ AMP C10H12N5O7P + Fumarate  (cytosol)
   Genes: purB

4. Adenylosuccinate lyase (ADSL2r), EC 4.3.2.2
   (S)-2-[5-Amino-1-(5-phospho-D-ribosyl)imidazole-4-carboxamido]succinate ⇌ 5-Amino-1-(5-Phospho-D-ribosyl)imidazole-4-carboxamide + Fumarate  (cytosol)
   Genes: purB

5. Phosphoribosylaminoimidazolecarboxamide formyltransferase (AICART), EC 2.1.2.3
   10-Formyltetrahydrofolate + 5-Amino-1-(5-Phospho-D-ribosyl)imidazole-4-carboxamide ⇌ 5-Formamido-1-(5-phospho-D-ribosyl)imidazole-4-carboxamide + 5,6,7,8-Tetrahydrofolate  (cytosol)
   Genes: purH

6. IMP cyclohydrolase (IMPC), EC 2.1.2.3, 3.5.4.10
   H2O + IMP C10H11N4O8P ⇌ 5-Formamido-1-(5-phospho-D-ribosyl)imidazole-4-carboxamide  (cytosol)
   Genes: purH

7. Phosphoribosylglycinamide formyltransferase (GARFT), EC 2.1.2.2
   10-Formyltetrahydrofolate + N1-(5-Phospho-D-ribosyl)glycinamide ⇌ N2-Formyl-N1-(5-phospho-D-ribosyl)glycinamide + H+ + 5,6,7,8-Tetrahydrofolate  (cytosol)
   Genes: purN

8. Phosphoribosylformylglycinamidine synthase (PRFGS), EC 6.3.5.3
   ATP C10H12N5O13P3 + N2-Formyl-N1-(5-phospho-D-ribosyl)glycinamide + L-Glutamine + H2O → ADP C10H12N5O10P2 + 2-(Formamido)-N1-(5-phospho-D-ribosyl)acetamidine + L-Glutamate + H+ + Phosphate  (cytosol)
   Genes: purL

9. Phosphoribosylaminoimidazole synthase (PRAIS), EC 6.3.3.1
   ATP C10H12N5O13P3 + 2-(Formamido)-N1-(5-phospho-D-ribosyl)acetamidine → ADP C10H12N5O10P2 + 5-amino-1-(5-phospho-D-ribosyl)imidazole + 2 H+ + Phosphate  (cytosol)
   Genes: purM

10. Phosphoribosylaminoimidazole carboxylase (AIRC2), EC 6.3.4.18
   5-amino-1-(5-phospho-D-ribosyl)imidazole + ATP C10H12N5O13P3 + Bicarbonate → 5-phosphoribosyl-5-carboxyaminoimidazole + ADP C10H12N5O10P2 + H+ + Phosphate  (cytosol)
   Genes: purK

11. Fumarate dependent DHORD (DHORDfum), EC 1.3.98.1
   (S)-Dihydroorotate + Fumarate → Orotate C5H3N2O4 + Succinate  (cytosol)

12. Orotate phosphoribosyltransferase (ORPT), EC 2.4.2.10
   Orotidine 5'-phosphate + Diphosphate ⇌ Orotate C5H3N2O4 + 5-Phospho-alpha-D-ribose 1-diphosphate  (cytosol)
   Genes: pyrE

13. Glutamine phosphoribosyldiphosphate amidotransferase (GLUPRT), EC 2.4.2.14
   L-Glutamine + H2O + 5-Phospho-alpha-D-ribose 1-diphosphate → L-Glutamate + Diphosphate + 5-Phospho-beta-D-ribosylamine  (cytosol)
   Genes: purF

14. Phosphoribosylglycinamide synthase (PRAGSr), EC 6.3.4.13
   ATP C10H12N5O13P3 + Glycine + 5-Phospho-beta-D-ribosylamine ⇌ ADP C10H12N5O10P2 + N1-(5-Phospho-D-ribosyl)glycinamide + H+ + Phosphate  (cytosol)
   Genes: purD

15. Aspartate carbamoyltransferase (ASPCT), EC 2.1.3.2
   L-Aspartate + Carbamoyl phosphate → N-Carbamoyl-L-aspartate + H+ + Phosphate  (cytosol)
   Genes: pyrB or (pyrI and pyrB)

16. Dihydroorotase (DHORTS), EC 3.5.2.3
   (S)-Dihydroorotate + H2O ⇌ N-Carbamoyl-L-aspartate + H+  (cytosol)
   Genes: pyrC

17. CTP synthase (glutamine) (CTPS2), EC 6.3.4.2
   ATP C10H12N5O13P3 + L-Glutamine + H2O + UTP C9H11N2O15P3 → ADP C10H12N5O10P2 + CTP C9H12N3O14P3 + L-Glutamate + 2 H+ + Phosphate  (cytosol)
   Genes: pyrG

18. IMP dehydrogenase (IMPD), EC 1.1.1.205
   H2O + IMP C10H11N4O8P + NAD+ → H+ + NADH + Xanthosine 5'-phosphate  (cytosol)
   Genes: guaB

19. GMP synthase (GMPS2), EC 6.3.5.2
   ATP C10H12N5O13P3 + L-Glutamine + H2O + Xanthosine 5'-phosphate → AMP C10H12N5O7P + L-Glutamate + GMP C10H12N5O8P + 2 H+ + Diphosphate  (cytosol)
   Genes: guaA

20. Orotidine-5'-phosphate decarboxylase (OMPDC), EC 4.1.1.23
   H+ + Orotidine 5'-phosphate → CO2 + UMP C9H11N2O9P  (cytosol)
   Genes: pyrF

21. Phosphoribosylaminoimidazolesuccinocarboxamide synthase (PRASCSi), EC 6.3.2.6
   5-amino-1-(5-phospho-D-ribosyl)imidazole-4-carboxylate + L-Aspartate + ATP C10H12N5O13P3 → (S)-2-[5-Amino-1-(5-phospho-D-ribosyl)imidazole-4-carboxamido]succinate + ADP C10H12N5O10P2 + H+ + Phosphate  (cytosol)
   Genes: purC

Genes: purH, purK, purE, purB, purA, pyrB, pyrI, pyrG, pyrC, purF, purN, guaA, guaB, pyrE, pyrF, purD, purM, purC, purL